One subsystem of Gut microbiome atlas model msp_0473c, a genome-scale metabolic model of [Clostridium] sp. 2789STDY5834874 & sp. 2789STDY5608885 (metagenomic species pangenome msp_0473c): 19 reactions.
The model file names no subsystems; reactions are grouped by the subsystem or pathway that their identifiers have in BiGG, VMH, KEGG or MetaCyc, so a group may be only a fragment of its pathway.

1. 5-Aminolevulinate hydro-lyase(adding 5-aminolevulinate and, EC 4.2.1.24
   2 5-Aminolevulinate → 2 H2O + H+ + Porphobilinogen  (cytosol)

2. Porphobilinogen ammonia-lyase (polymerizing), EC 2.5.1.61, 4.3.1.8
   H2O + 4 Porphobilinogen → 4 NH3 + Hydroxymethylbilane  (cytosol)

3. Hydroxymethylbilane hydro-lyase(cyclizing), EC 4.2.1.75
   Hydroxymethylbilane ⇌ H2O + UroporphyrinogenIII  (cytosol)

4. Protoporphyrin ferro-lyase, EC 4.99.1.1
   Protoporphyrin + Fe2+ → Heme + 2 H+  (cytosol)

5. (S)-4-Amino-5-oxopentanoate 4,5-aminomutase, EC 5.4.3.8
   5-Aminolevulinate ⇌ L-Glutamate1-semialdehyde  (cytosol)

6. L-glutamate-semialdehyde: NADP+, EC 1.2.1.70
   NADPH + H+ + L-Glutamyl-tRNA-Glu ⇌ NADP + L-Glutamate1-semialdehyde + tRNA-Glu  (cytosol)

7. L-Glutamate:tRNA(Glu) ligase (AMP-forming), EC 6.1.1.17, 6.1.1.24
   ATP + L-Glutamate + H+ + tRNA-Glu → PPi + AMP + L-Glutamyl-tRNA-Glu  (cytosol)

8. Mg-protoporphyrin IX magnesium-lyase, EC 6.6.1.1
   H2O + ATP + Mg + Protoporphyrin ⇌ ADP + Phosphate + 3 H+ + Mg-protoporphyrin IX  (cytosol)

9. Nicotinate-nucleotide:dimethylbenzimidazole, EC 2.4.2.21
   Nicotinate ribonucleotide + Dimethylbenzimidazole ⇌ H+ + Niacin + alpha-Ribazole 5'-phosphate  (cytosol)

10. S-Adenosyl-L-methionine:1-precorrin-6Y C5,15-methyltransferase, EC 2.1.1.132
   2 S-Adenosyl-L-methionine + Precorrin 6B ⇌ CO2 + 2 S-Adenosyl-homocysteine + 2 H+ + Precorrin 8  (cytosol)

11. sirohydrochlorin cobalt-lyase, EC 4.99.1.3
   Cobalt-precorrin 2 → 2 H+ + Co2+ + Sirohydrochlorin  (cytosol)

12. cobaltochelatase, EC 6.6.1.2
   H2O + ATP + Co2+ + Hydrogenobyrinate diamide ⇌ ADP + Phosphate + 2 H+ + Cob(II)yrinate diamide  (cytosol)

13. rxn06979, EC 6.3.1.-
   2 H2O + 2 ATP + 2 L-Glutamine + Cobyrinate ⇌ 2 ADP + 2 Phosphate + 2 L-Glutamate + 2 H+ + Cob(II)yrinate diamide  (cytosol)

14. rxn06887, EC 6.3.5.9
   2 H2O + 2 ATP + 2 L-Glutamine + Hydrogenobyrinate ⇌ 2 ADP + 2 Phosphate + 2 L-Glutamate + 2 H+ + Hydrogenobyrinate diamide  (cytosol)

15. L-threonine-O-3-phosphate carboxy-lyase, EC 4.1.1.81
   H+ + L-Threonine phosphate → CO2 + (R)-1-Aminopropan-2-yl phosphate  (cytosol)

16. coproporphyrinogen-III:S-adenosyl-L-methionine, EC 1.3.99.22
   2 S-Adenosyl-L-methionine + CoproporphyrinogenIII ⇌ 2 CO2 + 2 L-Methionine + ProtoporphyrinogenIX + 2 5'-Deoxyadenosine  (cytosol)

17. cob(I)alamin adenosyltransferase, EC 2.5.1.17
   ATP + Cbl ⇌ Calomide + Triphosphate  (cytosol)

18. ATP:cob(I)yrinic acid-a,c-diamide Cobeta-adenosyltransferase, EC 2.5.1.17
   Triphosphate + Adenosyl cobyrinate diamide → ATP + Cob(I)yrinate diamide  (cytosol)

19. ATP:cobinamide Cobeta-adenosyltransferase, EC 2.5.1.17
   Triphosphate + Adenosyl cobinamide → ATP + Cobinamide  (cytosol)

Subsystem: Porphyrin and chlorophyll metabolism